KBase model GCF_000341395.1: Fatty acid biosynthesis
Organism: Desulfocapsa sulfexigens DSM 10523
29 reactions and 16 genes.
The model file names no subsystems; reactions are grouped by the subsystem or pathway that their identifiers have in BiGG, VMH, KEGG or MetaCyc, so a group may be only a fragment of its pathway.

- ATP + H2CO3 + Holo-[carboxylase] ⇌ ADP + Phosphate + H+ + Carboxybiotin-carboxyl-carrier protein in the cytosol. biotin-carboxyl-carrier-protein:carbon-dioxide ligase (ADP-forming) (EC 6.3.4.14), encoded by UWK_RS00945 and UWK_RS08130. KEGG R04385.
- NADH + 2 H+ + (2E)-Dodecenoyl-[acp] → NAD + Dodecanoyl-ACP in the cytosol. Dodecanoyl-[acyl-carrier protein]:malonyl-CoA C-acyltransferase(decarboxylating, oxoacyl- and enoyl-reducing) (EC 1.3.1.9, 2.3.1.86), encoded by UWK_RS04395. KEGG R04724.
- Dodecanoyl-ACP + Malonyl-acyl-carrierprotein- → CO2 + 3-oxotetradecanoyl-acp + ACP in the cytosol. dodecanoyl-[acyl-carrier-protein]:malonyl-[acyl-carrier-protein] C-acyltransferase (decarboxylating) (EC 2.3.1.179, 2.3.1.180, 2.3.1.41), encoded by UWK_RS00725 and UWK_RS14745 and UWK_RS12740 and UWK_RS12710 and UWK_RS00730. KEGG R04726.
- NADP + HMA ⇌ NADPH + 3-oxotetradecanoyl-acp in the cytosol. (3R)-3-Hydroxytetradecanoyl-[acyl-carrier-protein]:NADP+ oxidoreductase (EC 1.1.1.100, 2.3.1.85, 2.3.1.86), encoded by UWK_RS11540 and UWK_RS12730 and UWK_RS14765 and UWK_RS00670. KEGG R04566.
- CoA + H+ + hexadecanoyl-acp ⇌ Palmitoyl-CoA + ACP in the cytosol. [Acyl-carrier-protein] acetyltransferase, encoded by UWK_RS16900 and UWK_RS09815.
- H+ + Malonyl-CoA + ACP ⇌ CoA + Malonyl-acyl-carrierprotein- in the cytosol. Malonyl-CoA:[acyl-carrier-protein] S-malonyltransferase (EC 2.3.1.39, 2.3.1.85, 2.3.1.86), encoded by UWK_RS16900 and UWK_RS09815. KEGG R01626.
- Butyryl-ACP + Malonyl-acyl-carrierprotein- → CO2 + 3-Oxohexanoyl-[acp] + ACP in the cytosol. butyryl-[acyl-carrier protein]:malonyl-[acyl-carrier-protein] C-acyltransferase (decarboxylating) (EC 2.3.1.179, 2.3.1.180, 2.3.1.41), encoded by UWK_RS00725 and UWK_RS14745 and UWK_RS12740 and UWK_RS12710 and UWK_RS00730. KEGG R04952.
- NADP + D-3-Hydroxyhexanoyl-[acp] ⇌ NADPH + 3-Oxohexanoyl-[acp] in the cytosol. (3R)-3-Hydroxyhexanoyl-[acyl-carrier-protein]:NADP+ oxidoreductase (EC 1.1.1.100, 2.3.1.85, 2.3.1.86), encoded by UWK_RS11540 and UWK_RS12730 and UWK_RS14765 and UWK_RS00670. KEGG R04953.
- Acetyl-CoA + ACP ⇌ CoA + Acetyl-ACP in the cytosol. acetyl-CoA:[acyl-carrier-protein] S-acetyltransferase (EC 2.3.1.179, 2.3.1.180, 2.3.1.38), encoded by UWK_RS00725 and UWK_RS14745 and UWK_RS12740 and UWK_RS12710 and UWK_RS00730. KEGG R01624.
- Malonyl-acyl-carrierprotein- + Acetyl-ACP → CO2 + Acetoacetyl-ACP + ACP in the cytosol. Acyl-[acyl-carrier-protein]:malonyl-[acyl-carrier-protein] C-acyltransferase (decarboxylating) (EC 2.3.1.179, 2.3.1.180, 2.3.1.41), encoded by UWK_RS00725 and UWK_RS14745 and UWK_RS12740 and UWK_RS12710 and UWK_RS00730. KEGG R04355.
- NADP + (R)-3-Hydroxybutanoyl-[acyl-carrier protein] ⇌ NADPH + Acetoacetyl-ACP in the cytosol. (3R)-3-Hydroxybutanoyl-[acyl-carrier protein]:NADP+ oxidoreductase (EC 1.1.1.100, 2.3.1.85, 2.3.1.86), encoded by UWK_RS11540 and UWK_RS12730 and UWK_RS14765 and UWK_RS00670. KEGG R04533.
- H2O + 2 NADP + CO2 + Myristoyl-ACP + ACP → 2 NADPH + 2 H+ + Dodecanoyl-ACP + Malonyl-acyl-carrierprotein- in the cytosol. fatty-acyl-ACP synthase (n-C14:0ACP), mitochondrial, no gene assigned.
- H+ + Hexanoyl-ACP + Malonyl-acyl-carrierprotein- → CO2 + 3-oxooctanoyl-acp + ACP in the cytosol. hexanoyl-[acyl-carrier protein]:malonyl-[acyl-carrier-protein] C-acyltransferase (decarboxylating) (EC 2.3.1.179, 2.3.1.180, 2.3.1.41), encoded by UWK_RS00725 and UWK_RS14745 and UWK_RS12740 and UWK_RS12710 and UWK_RS00730. KEGG R04957.
- NADP + (R)-3-Hydroxyoctanoyl-[acyl-carrier protein] ⇌ NADPH + H+ + 3-oxooctanoyl-acp in the cytosol. (3R)-3-Hydroxyoctanoyl-[acyl-carrier-protein]:NADP+ oxidoreductase (EC 1.1.1.100, 2.3.1.85, 2.3.1.86), encoded by UWK_RS11540 and UWK_RS12730 and UWK_RS14765 and UWK_RS00670. KEGG R04536.
- Decanoyl-ACP + Malonyl-acyl-carrierprotein- → CO2 + 3-oxododecanoyl-acp + ACP in the cytosol. Decanoyl-[acyl-carrier protein]:malonyl-[acyl-carrier-protein] C-acyltransferase (decarboxylating) (EC 2.3.1.179, 2.3.1.180, 2.3.1.41), encoded by UWK_RS00725 and UWK_RS14745 and UWK_RS12740 and UWK_RS12710 and UWK_RS00730. KEGG R04963.
- NADP + D-3-Hydroxydodecanoyl-[acp] ⇌ NADPH + 3-oxododecanoyl-acp in the cytosol. (3R)-3-Hydroxydodecanoyl-[acyl-carrier-protein]:NADP+ oxidoreductase (EC 1.1.1.100, 2.3.1.85, 2.3.1.86), encoded by UWK_RS11540 and UWK_RS12730 and UWK_RS14765 and UWK_RS00670. KEGG R04964.
- Myristoyl-ACP + Malonyl-acyl-carrierprotein- → CO2 + 3-oxohexadecanoyl-acp + ACP in the cytosol. Tetradecanoyl-[acyl-carrier protein]:malonyl-[acyl-carrier-protein] C-acyltransferase (decarboxylating) (EC 2.3.1.179, 2.3.1.180, 2.3.1.41), encoded by UWK_RS00725 and UWK_RS14745 and UWK_RS12740 and UWK_RS12710 and UWK_RS00730. KEGG R04968.
- NADP + R-3-hydroxypalmitoyl-acyl-carrierprotein- ⇌ NADPH + 3-oxohexadecanoyl-acp in the cytosol. (3R)-3-Hydroxypalmitoyl-[acyl-carrier-protein]:NADP+ oxidoreductase (EC 1.1.1.100, 2.3.1.85, 2.3.1.86), encoded by UWK_RS11540 and UWK_RS12730 and UWK_RS14765 and UWK_RS00670. KEGG R04543.
- Octanoyl-ACP + Malonyl-acyl-carrierprotein- → CO2 + 3-oxodecanoyl-acp + ACP in the cytosol. Octanoyl-[acyl-carrier protein]:malonyl-[acyl-carrier-protein] C-acyltransferase (decarboxylating) (EC 2.3.1.179, 2.3.1.180, 2.3.1.41), encoded by UWK_RS00725 and UWK_RS14745 and UWK_RS12740 and UWK_RS12710 and UWK_RS00730. KEGG R04960.
- NADP + (R)-3-Hydroxydecanoyl-[acyl-carrier protein] ⇌ NADPH + H+ + 3-oxodecanoyl-acp in the cytosol. (3R)-3-Hydroxydecanoyl-[acyl-carrier-protein]:NADP+ oxidoreductase (EC 1.1.1.100, 2.3.1.85, 2.3.1.86), encoded by UWK_RS11540 and UWK_RS12730 and UWK_RS14765 and UWK_RS00670. KEGG R04534.
- NADH + 2 H+ + (2E)-Decenoyl-[acp] → NAD + Decanoyl-ACP in the cytosol. Decanoyl-[acyl-carrier protein]:malonyl-CoA C-acyltransferase(decarboxylating, oxoacyl- and enoyl-reducing) (EC 1.3.1.9, 2.3.1.86), encoded by UWK_RS04395. KEGG R04961.
- NADH + 2 H+ + But-2-enoyl-[acyl-carrier protein] → NAD + Butyryl-ACP in the cytosol. Butyryl-[acyl-carrier protein]:malonyl-CoA C-acyltransferase(decarboxylating, oxoacyl- and enoyl-reducing) (EC 1.3.1.9, 2.3.1.86), encoded by UWK_RS04395. KEGG R04429.
- NADH + H+ + (2E)-Octadecenoyl-[acp] ⇌ NAD + Stearoyl-[acyl-carrier protein] in the cytosol. rxn07579 (EC 1.3.1.-, 1.3.1.9), encoded by UWK_RS04395. KEGG R07765.
- ATP + CoA + hexadecenoate → PPi + AMP + Hexadecenoyl-CoA in the cytosol. fatty-acid--CoA ligase (hexadecenoate), peroxisomal, encoded by UWK_RS09150 and UWK_RS05255.
- NADH + H+ + (2E)-Octenoyl-[acp] → NAD + Octanoyl-ACP in the cytosol. Octanoyl-[acyl-carrier protein]:malonyl-CoA C-acyltransferase(decarboxylating, oxoacyl- and enoyl-reducing) (EC 1.3.1.9, 2.3.1.86), encoded by UWK_RS04395. KEGG R04958.
- ATP + CoA + Palmitate → PPi + AMP + H+ + Palmitoyl-CoA in the cytosol. Palmitate:CoA ligase (AMP-forming) (EC 6.2.1.3), encoded by UWK_RS09150 and UWK_RS05255. KEGG R01280.
- NADH + H+ + (2E)-Hexadecenoyl-[acp] → NAD + hexadecanoyl-acp in the cytosol. Hexadecanoyl-[acyl-carrier protein]:malonyl-CoA C-acyltransferase(decarboxylating, oxoacyl- and enoyl-reducing) (EC 1.3.1.9, 2.3.1.86), encoded by UWK_RS04395. KEGG R04969.
- NADH + 2 H+ + (2E)-Tetradecenoyl-[acp] → NAD + Myristoyl-ACP in the cytosol. Tetradecanoyl-[acyl-carrier protein]:malonyl-CoA C-acyltransferase(decarboxylating, oxoacyl- and enoyl-reducing) (EC 1.3.1.9, 2.3.1.86), encoded by UWK_RS04395. KEGG R04966.
- NADH + H+ + (2E)-Hexenoyl-[acp] → NAD + Hexanoyl-ACP in the cytosol. Hexanoyl-[acyl-carrier protein]:malonyl-CoA C-acyltransferase(decarboxylating, oxoacyl- and enoyl-reducing) (EC 1.3.1.9, 2.3.1.86), encoded by UWK_RS04395. KEGG R04955.